NAD metabolism in Prevotella pleuritidis JCM 14110
Subsystem of AGORA2 Prevotella pleuritidis JCM 14110, a genome-scale metabolic model of Prevotella pleuritidis JCM 14110, version 2.01. It holds 15 reactions and 11 genes.
Reactions are grouped by the subsystem they have in other AGORA2 strains.

1. L-aspartate oxidase, EC 1.4.3.16
   L-aspartate + Water + O2 → Hydrogen peroxide + Ammonium + Oxaloacetate  (cytoplasm)
   Genes: JCM14110_RS05975

2. L-aspartate oxidase, EC 1.4.3.16
   L-aspartate + Fumarate → proton + Iminoaspartate + Succinate  (cytoplasm)

3. quinolinate synthase, EC 4.1.99.-
   Dihydroxyacetone phosphate + Iminoaspartate → 2 Water + hydrogenphosphate + quinolinate(2-)  (cytoplasm)
   Genes: JCM14110_RS02025

4. Nicotinate-Nucleotide Diphosphorylase (Carboxylating), EC 2.4.2.19
   2 proton + 5-Phospho-alpha-D-ribose 1-diphosphate + quinolinate(2-) → Carbon dioxide + Nicotinate D-ribonucleotide + Diphosphate  (cytoplasm)
   Genes: JCM14110_RS02700

5. Nicotinate-Nucleotide Adenylyltransferase, EC 2.7.7.1, 2.7.7.18
   ATP + proton + Nicotinate D-ribonucleotide → Deamino-NAD+ + Diphosphate  (cytoplasm)

6. NAD synthase (nh3), EC 6.3.1.5, 6.3.5.1
   ATP + Deamino-NAD+ + Ammonium → AMP + proton + Nicotinamide adenine dinucleotide + Diphosphate  (cytoplasm)
   Genes: JCM14110_RS01150

7. NAD Synthase (Glutamine-Hydrolysing), EC 6.3.5.1
   ATP + Deamino-NAD+ + L-glutamine + Water → AMP + L-glutamate + proton + Nicotinamide adenine dinucleotide + Diphosphate  (cytoplasm)
   Genes: JCM14110_RS01150

8. Nicotinate-nucleotide dimethylbenzimidazole phosphoribosyltransferase, EC 2.4.2.21
   5,6-Dimethylbenzimidazole + Nicotinate D-ribonucleotide → N1-(5-Phospho-alpha-D-ribosyl)-5,6-dimethylbenzimidazole + proton + Nicotinate  (cytoplasm)
   Genes: JCM14110_RS05805

9. nucleotide phosphatase, EC 2.4.2.1
   proton + Nicotinate + alpha-D-Ribose 1-phosphate ⇌ Nicotinate D-ribonucleoside + hydrogenphosphate  (cytoplasm)
   Genes: JCM14110_RS08495 or JCM14110_RS00145

10. Nicotinate D-Ribonucleoside Kinase, EC 2.7.1.173
   ATP + Nicotinate D-ribonucleoside → ADP + proton + Nicotinate D-ribonucleotide  (cytoplasm)

11. Nicotinate D-Ribonucleotide Phosphohydrolase, EC 3.1.3.-, 3.1.3.5
   Water + Nicotinate D-ribonucleotide → Nicotinate D-ribonucleoside + hydrogenphosphate  (cytoplasm)
   Genes: JCM14110_RS00570 or JCM14110_RS06515 or JCM14110_RS06510

12. L-aspartate oxidase, EC 1.4.3.16
   L-aspartate + O2 → Hydrogen peroxide + proton + Iminoaspartate  (cytoplasm)
   Genes: JCM14110_RS05975

13. NAD Kinase, EC 2.7.1.23
   ATP + Nicotinamide adenine dinucleotide → ADP + proton + Nicotinamide adenine dinucleotide phosphate  (cytoplasm)
   Genes: JCM14110_RS08010

14. NAD kinase (dTTP), EC 2.7.1.23
   dTTP + Nicotinamide adenine dinucleotide → dTDP + proton + Nicotinamide adenine dinucleotide phosphate  (cytoplasm)
   Genes: JCM14110_RS08010

15. Purine-Nucleoside Phosphorylase, EC 2.4.2.-, 2.4.2.1
   hydrogenphosphate + N-Ribosylnicotinamide ⇌ proton + Nicotinamide + alpha-D-Ribose 1-phosphate  (cytoplasm)
   Genes: JCM14110_RS08495 or JCM14110_RS00145

Genes: JCM14110_RS05975, JCM14110_RS08010, JCM14110_RS01150, JCM14110_RS05805, JCM14110_RS02700, JCM14110_RS08495, JCM14110_RS00145, JCM14110_RS00570, JCM14110_RS06515, JCM14110_RS06510, JCM14110_RS02025